One subsystem of CP022561 (sDiegoMart/coralme), a genome-scale metabolic model of an organism or community that the file does not name: 97 reactions and 38 genes.
The model file names no subsystems; reactions are grouped by the subsystem or pathway that their identifiers have in BiGG, VMH, KEGG or MetaCyc, so a group may be only a fragment of its pathway.

1. 3-oxoacyl-[acyl-carrier-protein] reductase (n-C4:0), EC 1.1.1.100
   H+ + NADPH + Acetoacetyl-ACP <=> NADP+ + (3R)-3-Hydroxyacyl-[acyl-carrier protein]  (cytosol)
   Genes: G_PA14_25660 [CHN49_20015]

2. 3-hydroxyacyl-[acyl-carrier-protein] dehydratase (n-C4:0), EC 4.2.1.58, 4.2.1.59
   (3R)-3-Hydroxyacyl-[acyl-carrier protein] => H2O + But-2-enoyl-[acyl-carrier protein]  (cytosol)
   Genes: G_PA14_17190 [CHN49_22015]

3. 3-oxoacyl-[acyl-carrier-protein] synthase (n-C6:0), EC 2.3.1.86, 2.3.1.179, 2.3.1.41
   H+ + Malonyl-[acyl-carrier protein] + Butyryl-ACP (n-C4:0ACP) => CO2 + Acyl carrier protein + 3-Oxohexanoyl-[acyl-carrier protein]  (cytosol)
   Genes: G_PA14_25690 [CHN49_20005] or G_PA14_43690 [CHN49_08760]

4. 3-oxoacyl-[acyl-carrier-protein] reductase (n-C6:0), EC 1.1.1.100, 2.3.1.-, 2.3.1.85, 2.3.1.86
   H+ + NADPH + 3-Oxohexanoyl-[acyl-carrier protein] <=> NADP+ + (R)-3-Hydroxyhexanoyl-[acyl-carrier protein]  (cytosol)
   Genes: G_PA14_25660 [CHN49_20015]

5. 3-hydroxyacyl-[acyl-carrier-protein] dehydratase (n-C6:0), EC 2.3.1.-, 2.3.1.85, 2.3.1.86, 4.2.1.58, 4.2.1.59
   (R)-3-Hydroxyhexanoyl-[acyl-carrier protein] => H2O + Trans-Hex-2-enoyl-[acyl-carrier protein]  (cytosol)
   Genes: G_PA14_17190 [CHN49_22015]

6. Acyl-[acyl-carrier-protein] synthetase (n-C14:0), EC 6.2.1.20
   ATP + Tetradecanoate (n-C14:0) + Acyl carrier protein => AMP + Diphosphate + Myristoyl-ACP (n-C14:0ACP)  (cytosol)
   Genes: G_PA14_25670 [CHN49_20010]

7. 3-oxoacyl-[acyl-carrier-protein] synthase (n-C16:0), EC 2.3.1.86, 2.3.1.179, 2.3.1.41
   H+ + Malonyl-[acyl-carrier protein] + Myristoyl-ACP (n-C14:0ACP) => CO2 + Acyl carrier protein + 3-Oxohexadecanoyl-[acyl-carrier protein]  (cytosol)
   Genes: G_PA14_25690 [CHN49_20005] or G_PA14_43690 [CHN49_08760]

8. 3-oxoacyl-[acyl-carrier-protein] reductase (n-C16:0), EC 1.1.1.100, 2.3.1.-, 2.3.1.85, 2.3.1.86
   H+ + NADPH + 3-Oxohexadecanoyl-[acyl-carrier protein] <=> NADP+ + R-3-hydroxypalmitoyl-[acyl-carrier protein]  (cytosol)
   Genes: G_PA14_25660 [CHN49_20015]

9. 3-hydroxyacyl-[acyl-carrier-protein] dehydratase (n-C16:0), EC 2.3.1.-, 2.3.1.85, 2.3.1.86, 4.2.1.59, 4.2.1.61
   R-3-hydroxypalmitoyl-[acyl-carrier protein] => H2O + Trans-Hexadec-2-enoyl-[acyl-carrier protein]  (cytosol)
   Genes: G_PA14_17190 [CHN49_22015]

10. Acyl-[acyl-carrier-protein] synthetase  (n-C14:1), EC 6.2.1.20
   ATP + Tetradecenoate (n-C14:1) + Acyl carrier protein => AMP + Diphosphate + Cis-tetradec-7-enoyl-[acyl-carrier protein] (n-C14:1)  (cytosol)
   Genes: G_PA14_25670 [CHN49_20010]

11. 3-oxoacyl-[acyl-carrier-protein] synthase (n-C16:1), EC 2.3.1.41
   H+ + Malonyl-[acyl-carrier protein] + Cis-tetradec-7-enoyl-[acyl-carrier protein] (n-C14:1) => CO2 + Acyl carrier protein + 3-oxo-cis-palm-9-eoyl-[acyl-carrier protein]  (cytosol)
   Genes: G_PA14_43690 [CHN49_08760]

12. 3-oxoacyl-[acyl-carrier-protein] reductase (n-C16:1), EC 1.1.1.100
   H+ + NADPH + 3-oxo-cis-palm-9-eoyl-[acyl-carrier protein] => NADP+ + (R)-3-hydroxy-cis-palm-9-eoyl-[acyl-carrier protein]  (cytosol)
   Genes: G_PA14_25660 [CHN49_20015]

13. 3-hydroxyacyl-[acyl-carrier-protein] dehydratase (n-C16:1), EC 4.2.1.61, 4.2.1.59
   (R)-3-hydroxy-cis-palm-9-eoyl-[acyl-carrier protein] => H2O + Trans-3-cis-9-palmitoleoyl-[acyl-carrier protein]  (cytosol)
   Genes: G_PA14_17190 [CHN49_22015]

14. Acyl-[acyl-carrier-protein] synthetase  (n-C16:0), EC 6.2.1.20
   ATP + Hexadecanoate (n-C16:0) + Acyl carrier protein => AMP + Diphosphate + Palmitoyl-ACP (n-C16:0ACP)  (cytosol)
   Genes: G_PA14_25670 [CHN49_20010]

15. 3-oxoacyl-[acyl-carrier-protein] synthase (n-C18:0), EC 2.3.1.41
   H+ + Malonyl-[acyl-carrier protein] + Palmitoyl-ACP (n-C16:0ACP) => CO2 + Acyl carrier protein + 3-Oxooctadecanoyl-[acyl-carrier protein]  (cytosol)
   Genes: G_PA14_43690 [CHN49_08760]

16. 3-oxoacyl-[acyl-carrier-protein] reductase (n-C18:0), EC 1.1.1.100
   H+ + NADPH + 3-Oxooctadecanoyl-[acyl-carrier protein] <=> NADP+ + (R)-3-Hydroxyoctadecanoyl-[acyl-carrier protein]  (cytosol)
   Genes: G_PA14_25660 [CHN49_20015]

17. 3-hydroxyacyl-[acyl-carrier-protein] dehydratase (n-C18:0), EC 2.3.1.-, 4.2.1.-, 4.2.1.61, 4.2.1.59
   (R)-3-Hydroxyoctadecanoyl-[acyl-carrier protein] => H2O + Trans-octadec-2-enoyl-[acyl-carrier protein]  (cytosol)
   Genes: G_PA14_17190 [CHN49_22015]

18. Acyl-[acyl-carrier-protein] synthetase  (n-C16:1)
   ATP + Hexadecenoate (n-C16:1) + Acyl carrier protein => AMP + Diphosphate + Cis-hexadec-9-enoyl-[acyl-carrier protein] (n-C16:1)  (cytosol)
   Genes: G_PA14_25670 [CHN49_20010]

19. 3-oxoacyl-[acyl-carrier-protein] synthase (n-C18:1), EC 2.3.1.179, 2.3.1.41
   H+ + Malonyl-[acyl-carrier protein] + Cis-hexadec-9-enoyl-[acyl-carrier protein] (n-C16:1) => CO2 + Acyl carrier protein + 3-oxo-cis-vacc-11-enoyl-[acyl-carrier protein]  (cytosol)
   Genes: G_PA14_43690 [CHN49_08760]

20. 3-oxoacyl-[acyl-carrier-protein] reductase (n-C18:1), EC 1.1.1.100
   H+ + NADPH + 3-oxo-cis-vacc-11-enoyl-[acyl-carrier protein] => NADP+ + (R)-3-hydroxy-cis-vacc-11-enoyl-[acyl-carrier protein]  (cytosol)
   Genes: G_PA14_25660 [CHN49_20015]

21. 3-hydroxyacyl-[acyl-carrier-protein] dehydratase (n-C18:1), EC 4.2.1.61, 4.2.1.59
   (R)-3-hydroxy-cis-vacc-11-enoyl-[acyl-carrier protein] => H2O + Trans-3-cis-11-vacceoyl-[acyl-carrier protein]  (cytosol)
   Genes: G_PA14_17190 [CHN49_22015]

22. Acyl-[acyl-carrier-protein] synthetase  (n-C18:1)
   ATP + Octadecenoate (n-C18:1) + Acyl carrier protein => AMP + Diphosphate + Cis-octadec-11-enoyl-[acyl-carrier protein] (n-C18:1)  (cytosol)
   Genes: G_PA14_25670 [CHN49_20010]

23. Acyl-[acyl-carrier-protein] synthetase  (n-C18:0), EC 6.2.1.20
   ATP + Octadecanoate (n-C18:0) + Acyl carrier protein => AMP + Diphosphate + Octadecanoyl-ACP (n-C18:0ACP)  (cytosol)
   Genes: G_PA14_25670 [CHN49_20010]

24. Acyl-[acyl-carrier-protein] synthetase  (n-C12:0), EC 6.2.1.
   ATP + Dodecanoate (n-C12:0) + Acyl carrier protein => AMP + Diphosphate + Dodecanoyl-ACP (n-C12:0ACP)  (cytosol)
   Genes: G_PA14_25670 [CHN49_20010]

25. 3-oxoacyl-[acyl-carrier-protein] synthase (n-C14:0), EC 2.3.1.86, 2.3.1.179, 2.3.1.41
   H+ + Malonyl-[acyl-carrier protein] + Dodecanoyl-ACP (n-C12:0ACP) => CO2 + Acyl carrier protein + 3-Oxotetradecanoyl-[acyl-carrier protein]  (cytosol)
   Genes: G_PA14_25690 [CHN49_20005] or G_PA14_43690 [CHN49_08760]

26. 3-oxoacyl-[acyl-carrier-protein] reductase (n-C14:0), EC 1.1.1.100, 2.3.1.-, 2.3.1.85, 2.3.1.86
   H+ + NADPH + 3-Oxotetradecanoyl-[acyl-carrier protein] <=> NADP+ + (R)-3-Hydroxytetradecanoyl-[acyl-carrier protein]  (cytosol)
   Genes: G_PA14_25660 [CHN49_20015]

27. 3-hydroxyacyl-[acyl-carrier-protein] dehydratase (n-C14:0), EC 2.3.1.-, 2.3.1.85, 2.3.1.86, 4.2.1.59, 4.2.1.61
   (R)-3-Hydroxytetradecanoyl-[acyl-carrier protein] => H2O + Trans-Tetradec-2-enoyl-[acyl-carrier protein]  (cytosol)
   Genes: G_PA14_17190 [CHN49_22015]

28. Acyl-[acyl-carrier-protein] synthetase  (n-C10:0), EC 6.2.1.20
   ATP + Acyl carrier protein + Decanoate (n-C10:0) => AMP + Diphosphate + Decanoyl-ACP (n-C10:0ACP)  (cytosol)
   Genes: G_PA14_25670 [CHN49_20010]

29. 3-oxoacyl-[acyl-carrier-protein] synthase (n-C12:0), EC 2.3.1.86, 2.3.1.179, 2.3.1.41
   H+ + Malonyl-[acyl-carrier protein] + Decanoyl-ACP (n-C10:0ACP) => CO2 + Acyl carrier protein + 3-Oxododecanoyl-[acyl-carrier protein]  (cytosol)
   Genes: G_PA14_25690 [CHN49_20005] or G_PA14_43690 [CHN49_08760]

30. 3-oxoacyl-[acyl-carrier-protein] reductase (n-C12:0), EC 1.1.1.100, 2.3.1.-, 2.3.1.85, 2.3.1.86
   H+ + NADPH + 3-Oxododecanoyl-[acyl-carrier protein] <=> NADP+ + (R)-3-Hydroxydodecanoyl-[acyl-carrier protein]  (cytosol)
   Genes: G_PA14_25660 [CHN49_20015]

31. 3-hydroxyacyl-[acyl-carrier-protein] dehydratase (n-C12:0), EC 2.3.1.-, 2.3.1.85, 2.3.1.86, 4.2.1.58, 4.2.1.59, 4.2.1.60, 4.2.1.61
   (R)-3-Hydroxydodecanoyl-[acyl-carrier protein] => H2O + Trans-Dodec-2-enoyl-[acyl-carrier protein]  (cytosol)
   Genes: G_PA14_17190 [CHN49_22015]

32. Acyl-[acyl-carrier-protein] synthetase  (n-C8:0), EC 6.2.1.
   ATP + Acyl carrier protein + Octanoate (n-C8:0) => AMP + Diphosphate + Octanoyl-ACP (n-C8:0ACP)  (cytosol)
   Genes: G_PA14_25670 [CHN49_20010]

33. 3-oxoacyl-[acyl-carrier-protein] synthase (n-C10:0), EC 2.3.1.86, 2.3.1.179, 2.3.1.41
   H+ + Malonyl-[acyl-carrier protein] + Octanoyl-ACP (n-C8:0ACP) => CO2 + Acyl carrier protein + 3-Oxodecanoyl-[acyl-carrier protein]  (cytosol)
   Genes: G_PA14_25690 [CHN49_20005] or G_PA14_43690 [CHN49_08760]

34. 3-oxoacyl-[acyl-carrier-protein] reductase (n-C10:0), EC 1.1.1.100, 2.3.1.-, 2.3.1.85, 2.3.1.86
   H+ + NADPH + 3-Oxodecanoyl-[acyl-carrier protein] <=> NADP+ + (R)-3-Hydroxydecanoyl-[acyl-carrier protein]  (cytosol)
   Genes: G_PA14_25660 [CHN49_20015]

35. 3-hydroxyacyl-[acyl-carrier-protein] dehydratase (n-C10:0), EC 2.3.1.-, 2.3.1.85, 2.3.1.86, 4.2.1.58, 4.2.1.59, 4.2.1.60, 4.2.1.61
   (R)-3-Hydroxydecanoyl-[acyl-carrier protein] => H2O + Trans-Dec-2-enoyl-[acyl-carrier protein]  (cytosol)
   Genes: G_PA14_17190 [CHN49_22015]

36. Trans-2-decenoyl-ACP isomerase, EC 4.2.1.59, 5.3.3.14
   Trans-Dec-2-enoyl-[acyl-carrier protein] <=> Cis-dec-3-enoyl-[acyl-carrier protein] (n-C10:1)  (cytosol)
   Genes: G_PA14_43680 [CHN49_08765]

37. 3-oxoacyl-[acyl-carrier-protein] synthase (n-C12:1), EC 2.3.1.41
   H+ + Malonyl-[acyl-carrier protein] + Cis-dec-3-enoyl-[acyl-carrier protein] (n-C10:1) => CO2 + Acyl carrier protein + 3-oxo-cis-dodec-5-enoyl-[acyl-carrier protein]  (cytosol)
   Genes: G_PA14_43690 [CHN49_08760]

38. 3-oxoacyl-[acyl-carrier-protein] reductase (n-C12:1), EC 1.1.1.100
   H+ + NADPH + 3-oxo-cis-dodec-5-enoyl-[acyl-carrier protein] => NADP+ + (R)-3-hydroxy-cis-dodec-5-enoyl-[acyl-carrier protein]  (cytosol)
   Genes: G_PA14_25660 [CHN49_20015]

39. 3-hydroxyacyl-[acyl-carrier-protein] dehydratase (n-C12:1), EC 4.2.1.61, 4.2.1.59
   (R)-3-hydroxy-cis-dodec-5-enoyl-[acyl-carrier protein] => H2O + Trans-3-cis-5-dodecenoyl-[acyl-carrier protein]  (cytosol)
   Genes: G_PA14_17190 [CHN49_22015]

40. Enoyl-[acyl-carrier-protein] reductase (NADH) (n-C12:1), EC 1.3.1.9, 1.3.1.44
   H+ + NADH + Trans-3-cis-5-dodecenoyl-[acyl-carrier protein] => NAD+ + Cis-dodec-5-enoyl-[acyl-carrier protein] (n-C12:1)  (cytosol)
   Genes: G_PA14_25900 [CHN49_23660]

41. 3-oxoacyl-[acyl-carrier-protein] synthase (n-C14:1), EC 2.3.1.41
   H+ + Malonyl-[acyl-carrier protein] + Cis-dodec-5-enoyl-[acyl-carrier protein] (n-C12:1) => CO2 + Acyl carrier protein + 3-oxo-cis-myristol-7-eoyl-[acyl-carrier protein]  (cytosol)
   Genes: G_PA14_43690 [CHN49_08760]

42. 3-oxoacyl-[acyl-carrier-protein] reductase (n-C14:1), EC 1.1.1.100
   H+ + NADPH + 3-oxo-cis-myristol-7-eoyl-[acyl-carrier protein] => NADP+ + (R)-3-hydroxy-cis-myristol-7-eoyl-[acyl-carrier protein]  (cytosol)
   Genes: G_PA14_25660 [CHN49_20015]

43. 3-hydroxyacyl-[acyl-carrier-protein] dehydratase (n-C14:1), EC 4.2.1.61, 4.2.1.59
   (R)-3-hydroxy-cis-myristol-7-eoyl-[acyl-carrier protein] => H2O + Trans-3-cis-7-myristoleoyl-[acyl-carrier protein]  (cytosol)
   Genes: G_PA14_17190 [CHN49_22015]

44. Fatty-acyl-ACP hydrolase, EC 3.1.2.21
   H2O + Octanoyl-ACP (n-C8:0ACP) => H+ + Acyl carrier protein + Octanoate (n-C8:0)  (cytosol)
   Genes: G_PA14_56600 [CHN49_04840]

45. Fatty-acyl-ACP hydrolase, EC 3.1.2.21
   H2O + Decanoyl-ACP (n-C10:0ACP) => H+ + Acyl carrier protein + Decanoate (n-C10:0)  (cytosol)
   Genes: G_PA14_56600 [CHN49_04840]

46. Fatty-acyl-ACP hydrolase, EC 3.1.2.21
   H2O + Dodecanoyl-ACP (n-C12:0ACP) => H+ + Dodecanoate (n-C12:0) + Acyl carrier protein  (cytosol)
   Genes: G_PA14_56600 [CHN49_04840]

47. Fatty-acyl-ACP hydrolase, EC 3.1.2.14
   H2O + Cis-hexadec-9-enoyl-[acyl-carrier protein] (n-C16:1) => H+ + Hexadecenoate (n-C16:1) + Acyl carrier protein  (cytosol)
   Genes: G_PA14_56600 [CHN49_04840]

48. Fatty-acyl-ACP hydrolase, EC 3.1.2.14
   H2O + Palmitoyl-ACP (n-C16:0ACP) => H+ + Hexadecanoate (n-C16:0) + Acyl carrier protein  (cytosol)
   Genes: G_PA14_56600 [CHN49_04840]

49. Fatty-acyl-ACP hydrolase, EC 3.1.2.14
   H2O + Cis-tetradec-7-enoyl-[acyl-carrier protein] (n-C14:1) => H+ + Tetradecenoate (n-C14:1) + Acyl carrier protein  (cytosol)
   Genes: G_PA14_56600 [CHN49_04840]

50. Fatty-acyl-ACP hydrolase, EC 3.1.2.14
   H2O + Myristoyl-ACP (n-C14:0ACP) => H+ + Tetradecanoate (n-C14:0) + Acyl carrier protein  (cytosol)
   Genes: G_PA14_56600 [CHN49_04840]

51. 3-oxoacyl-[acyl-carrier-protein] synthase (n-C8:0), EC 2.3.1.86, 2.3.1.179, 2.3.1.41
   H+ + Malonyl-[acyl-carrier protein] + Hexanoyl-ACP (n-C6:0ACP) => CO2 + Acyl carrier protein + 3-Oxooctanoyl-[acyl-carrier protein]  (cytosol)
   Genes: G_PA14_25690 [CHN49_20005] or G_PA14_43690 [CHN49_08760]

52. 3-oxoacyl-[acyl-carrier-protein] reductase (n-C8:0), EC 1.1.1.100, 2.3.1.-, 2.3.1.85, 2.3.1.86
   H+ + NADPH + 3-Oxooctanoyl-[acyl-carrier protein] <=> NADP+ + (R)-3-Hydroxyoctanoyl-[acyl-carrier protein]  (cytosol)
   Genes: G_PA14_25660 [CHN49_20015]

53. 3-hydroxyacyl-[acyl-carrier-protein] dehydratase (n-C8:0), EC 2.3.1.-, 2.3.1.85, 2.3.1.86, 4.2.1.58, 4.2.1.59, 4.2.1.61
   (R)-3-Hydroxyoctanoyl-[acyl-carrier protein] => H2O + Trans-Oct-2-enoyl-[acyl-carrier protein]  (cytosol)
   Genes: G_PA14_17190 [CHN49_22015]

54. D-alanine-D-alanine ligase (reversible), EC 6.3.2.4
   ATP + 2 D-Alanine <=> ADP + Phosphate + H+ + D-Alanyl-D-alanine  (cytosol)
   Genes: G_PA14_57320 [CHN49_23100]

55. UDP-N-acetylmuramoyl-L-alanyl-D-glutamyl-meso-2,6-diaminopimeloyl-D-alanyl-D-alanine synthetase, EC 6.3.2.10
   ATP + D-Alanyl-D-alanine + UDP-N-acetylmuramoyl-L-alanyl-D-gamma-glutamyl-meso-2,6-diaminopimelate => ADP + Phosphate + H+ + UDP-N-acetylmuramoyl-L-alanyl-D-glutamyl-meso-2,6-diaminopimeloyl-D-alanyl-D-alanine  (cytosol)
   Genes: G_PA14_57390 [CHN49_23130]

56. Phospho-N-acetylmuramoyl-pentapeptide-transferase (meso-2,6-diaminopimelate), EC 2.7.8.13
   Undecaprenyl phosphate + UDP-N-acetylmuramoyl-L-alanyl-D-glutamyl-meso-2,6-diaminopimeloyl-D-alanyl-D-alanine => UMP + Undecaprenyl-diphospho-N-acetylmuramoyl-L-alanyl-D-glutamyl-meso-2,6-diaminopimeloyl-D-alanyl-D-alanine  (cytosol)
   Genes: G_PA14_57380 [CHN49_23125]

57. UDP-N-acetylglucosamine-N-acetylmuramyl-(pentapeptide)pyrophosphoryl-undecaprenol N-acetylglucosamine transferase, EC 2.4.1.227
   UDP-N-acetyl-D-glucosamine + Undecaprenyl-diphospho-N-acetylmuramoyl-L-alanyl-D-glutamyl-meso-2,6-diaminopimeloyl-D-alanyl-D-alanine => H+ + UDP + Undecaprenyl-diphospho-N-acetylmuramoyl-(N-acetylglucosamine)-L-ala-D-glu-meso-2,6-diaminopimeloyl-D-ala-D-ala  (cytosol)
   Genes: G_PA14_57340 [CHN49_23110]

58. Ethanolamine ammonia-lyase, EC 4.3.1.7
   Ethanolamine => Ammonium + Acetaldehyde  (cytosol)
   Genes: G_PA14_11770 [CHN49_02810] and G_PA14_11760 [CHN49_02805]

59. Fatty-acid-CoA ligase (decanoate transport via vectoral Co-A coupling), EC 6.2.1.-, 6.2.1.3
   ATP [cytosol] + CoA [cytosol] + H+ [periplasm] + Decanoate (n-C10:0) [periplasm] => H+ [cytosol] + AMP [cytosol] + Diphosphate [cytosol] + Decanoyl-CoA (n-C10:0CoA) [cytosol]
   Genes: G_PA14_21370 [CHN49_07075] or G_PA14_21340 [CHN49_07070] or G_PA14_31470 [CHN49_15740] or G_PA14_13110 [CHN49_03990]

60. Fatty-acid-CoA thioesterase (decanoate), EC 3.1.2.2, 3.1.2.-
   H2O + Decanoyl-CoA (n-C10:0CoA) => H+ + CoA + Decanoate (n-C10:0)  (cytosol)
   Genes: G_PA14_12870 [CHN49_24420]

61. Fatty-acid-CoA ligase (dodecanoate transport via vectoral Co-A coupling), EC 6.2.1.-, 6.2.1.3
   ATP [cytosol] + CoA [cytosol] + H+ [periplasm] + Dodecanoate (n-C12:0) [periplasm] => H+ [cytosol] + AMP [cytosol] + Diphosphate [cytosol] + Dodecanoyl-CoA (n-C12:0CoA) [cytosol]
   Genes: G_PA14_21370 [CHN49_07075] or G_PA14_21340 [CHN49_07070] or G_PA14_31470 [CHN49_15740] or G_PA14_13110 [CHN49_03990]

62. Fatty-acid-CoA thioesterase (dodecanoate), EC 3.1.2.2, 3.1.2.-
   H2O + Dodecanoyl-CoA (n-C12:0CoA) => H+ + CoA + Dodecanoate (n-C12:0)  (cytosol)
   Genes: G_PA14_12870 [CHN49_24420]

63. Fatty-acid-CoA ligase (tetradecanoate transport via vectoral Co-A coupling), EC 6.2.1.-, 6.2.1.3
   ATP [cytosol] + CoA [cytosol] + H+ [periplasm] + Tetradecanoate (n-C14:0) [periplasm] => H+ [cytosol] + AMP [cytosol] + Diphosphate [cytosol] + Tetradecanoyl-CoA (n-C14:0CoA) [cytosol]
   Genes: G_PA14_21370 [CHN49_07075] or G_PA14_21340 [CHN49_07070] or G_PA14_31470 [CHN49_15740] or G_PA14_13110 [CHN49_03990]

64. Fatty-acid-CoA thioesterase (tetradecanoate), EC 3.1.2.2, 3.1.2.-
   H2O + Tetradecanoyl-CoA (n-C14:0CoA) => H+ + CoA + Tetradecanoate (n-C14:0)  (cytosol)
   Genes: G_PA14_12870 [CHN49_24420]

65. Fatty-acid-CoA ligase (tetradecenoate transport via vectoral Co-A coupling), EC 6.2.1.-, 6.2.1.3
   ATP [cytosol] + CoA [cytosol] + H+ [periplasm] + Tetradecenoate (n-C14:1) [periplasm] => H+ [cytosol] + AMP [cytosol] + Diphosphate [cytosol] + Tetradecenoyl-CoA (n-C14:1CoA) [cytosol]
   Genes: G_PA14_21370 [CHN49_07075] or G_PA14_21340 [CHN49_07070] or G_PA14_31470 [CHN49_15740] or G_PA14_13110 [CHN49_03990]

66. Fatty-acid-CoA thioesterase (tetradecenoate), EC 3.1.2.-
   H2O + Tetradecenoyl-CoA (n-C14:1CoA) => H+ + CoA + Tetradecenoate (n-C14:1)  (cytosol)
   Genes: G_PA14_12870 [CHN49_24420]

67. Fatty-acid-CoA ligase (hexadecanoate transport via vectoral Co-A coupling), EC 6.2.1.-, 6.2.1.3
   ATP [cytosol] + CoA [cytosol] + H+ [periplasm] + Hexadecanoate (n-C16:0) [periplasm] => H+ [cytosol] + AMP [cytosol] + Diphosphate [cytosol] + Palmitoyl-CoA (n-C16:0CoA) [cytosol]
   Genes: G_PA14_21370 [CHN49_07075] or G_PA14_21340 [CHN49_07070] or G_PA14_31470 [CHN49_15740] or G_PA14_13110 [CHN49_03990]

68. Fatty-acid-CoA thioesterase (hexadecanoate), EC 3.1.2.2, 3.1.2.22, 3.1.2.-
   H2O + Palmitoyl-CoA (n-C16:0CoA) => H+ + CoA + Hexadecanoate (n-C16:0)  (cytosol)
   Genes: G_PA14_67510 [CHN49_02110] or G_PA14_12870 [CHN49_24420]

69. Fatty-acid-CoA ligase (hexadecenoate transport via vectoral Co-A coupling), EC 6.2.1.-, 6.2.1.3
   ATP [cytosol] + CoA [cytosol] + H+ [periplasm] + Hexadecenoate (n-C16:1) [periplasm] => H+ [cytosol] + AMP [cytosol] + Diphosphate [cytosol] + Hexadecenoyl-CoA (n-C16:1CoA) [cytosol]
   Genes: G_PA14_21370 [CHN49_07075] or G_PA14_21340 [CHN49_07070] or G_PA14_31470 [CHN49_15740] or G_PA14_13110 [CHN49_03990]

70. Fatty-acid-CoA thioesterase (hexadecenoate), EC 3.1.2.-
   H2O + Hexadecenoyl-CoA (n-C16:1CoA) => H+ + CoA + Hexadecenoate (n-C16:1)  (cytosol)
   Genes: G_PA14_12870 [CHN49_24420]

71. Fatty-acid-CoA ligase (octadecanoate transport via vectoral Co-A coupling), EC 6.2.1.-, 6.2.1.3
   ATP [cytosol] + CoA [cytosol] + H+ [periplasm] + Octadecanoate (n-C18:0) [periplasm] => H+ [cytosol] + AMP [cytosol] + Diphosphate [cytosol] + Stearoyl-CoA (n-C18:0CoA) [cytosol]
   Genes: G_PA14_21370 [CHN49_07075] or G_PA14_21340 [CHN49_07070] or G_PA14_31470 [CHN49_15740] or G_PA14_13110 [CHN49_03990]

72. Fatty-acid-CoA thioesterase (octadecanoate), EC 3.1.2.2, 3.1.2.-
   H2O + Stearoyl-CoA (n-C18:0CoA) => H+ + CoA + Octadecanoate (n-C18:0)  (cytosol)
   Genes: G_PA14_12870 [CHN49_24420]

73. Fatty-acid-CoA ligase (octadecenoate transport via vectoral Co-A coupling), EC 6.2.1.-, 6.2.1.3
   ATP [cytosol] + CoA [cytosol] + H+ [periplasm] + Octadecenoate (n-C18:1) [periplasm] => H+ [cytosol] + AMP [cytosol] + Diphosphate [cytosol] + Octadecenoyl-CoA (n-C18:1CoA) [cytosol]
   Genes: G_PA14_21370 [CHN49_07075] or G_PA14_21340 [CHN49_07070] or G_PA14_31470 [CHN49_15740] or G_PA14_13110 [CHN49_03990]

74. Fatty-acid-CoA thioesterase (octadecenoate), EC 3.1.2.-
   H2O + Octadecenoyl-CoA (n-C18:1CoA) => H+ + CoA + Octadecenoate (n-C18:1)  (cytosol)
   Genes: G_PA14_12870 [CHN49_24420]

75. Fatty-acid-CoA ligase (hexanoate transport via vectoral Co-A coupling), EC 6.2.1.-, 6.2.1.3
   ATP [cytosol] + CoA [cytosol] + H+ [periplasm] + Hexanoate (n-C6:0) [periplasm] => H+ [cytosol] + AMP [cytosol] + Diphosphate [cytosol] + Hexanoyl-CoA (n-C6:0CoA) [cytosol]
   Genes: G_PA14_21370 [CHN49_07075] or G_PA14_21340 [CHN49_07070] or G_PA14_31470 [CHN49_15740] or G_PA14_13110 [CHN49_03990]

76. Fatty-acid-CoA thioesterase (hexanoate), EC 3.1.2.-
   H2O + Hexanoyl-CoA (n-C6:0CoA) => H+ + CoA + Hexanoate (n-C6:0)  (cytosol)
   Genes: G_PA14_12870 [CHN49_24420]

77. Fatty-acid-CoA ligase (octanoate transport via vectoral Co-A coupling), EC 6.2.1.-, 6.2.1.3
   ATP [cytosol] + CoA [cytosol] + H+ [periplasm] + Octanoate (n-C8:0) [periplasm] => H+ [cytosol] + AMP [cytosol] + Diphosphate [cytosol] + Octanoyl-CoA (n-C8:0CoA) [cytosol]
   Genes: G_PA14_21370 [CHN49_07075] or G_PA14_21340 [CHN49_07070] or G_PA14_31470 [CHN49_15740] or G_PA14_13110 [CHN49_03990]

78. Fatty-acid-CoA thioesterase (octanoate), EC 3.1.2.-
   H2O + Octanoyl-CoA (n-C8:0CoA) => H+ + CoA + Octanoate (n-C8:0)  (cytosol)
   Genes: G_PA14_12870 [CHN49_24420]

79. Glucosamine-1-phosphate N-acetyltransferase, EC 2.3.1.157, 2.3.1.4, 2.7.7.23
   Acetyl-CoA + D-Glucosamine 1-phosphate => H+ + CoA + N-Acetyl-D-glucosamine 1-phosphate  (cytosol)
   Genes: G_PA14_73220 [CHN49_27595]

80. UDP-N-acetylglucosamine diphosphorylase, EC 2.7.7.23, 2.3.1.157
   H+ + N-Acetyl-D-glucosamine 1-phosphate + UTP => Diphosphate + UDP-N-acetyl-D-glucosamine  (cytosol)
   Genes: G_PA14_73220 [CHN49_27595]

81. UDP-N-acetylglucosamine 1-carboxyvinyltransferase, EC 2.5.1.7
   Phosphoenolpyruvate + UDP-N-acetyl-D-glucosamine => Phosphate + UDP-N-acetyl-3-O-(1-carboxyvinyl)-D-glucosamine  (cytosol)
   Genes: G_PA14_57810 [CHN49_05050]

82. UDP-N-acetylenolpyruvoylglucosamine reductase, EC 1.3.1.98
   H+ + NADPH + UDP-N-acetyl-3-O-(1-carboxyvinyl)-D-glucosamine => NADP+ + UDP-N-acetylmuramate  (cytosol)
   Genes: G_PA14_25550 [CHN49_20070]

83. UDP-N-acetylmuramoyl-L-alanine synthetase, EC 6.3.2.8
   ATP + L-Alanine + UDP-N-acetylmuramate => ADP + Phosphate + H+ + UDP-N-acetylmuramoyl-L-alanine  (cytosol)
   Genes: G_PA14_57330 [CHN49_23105]

84. UDP-N-acetylmuramoyl-L-alanyl-D-glutamate synthetase, EC 6.3.2.9
   ATP + D-Glutamate + UDP-N-acetylmuramoyl-L-alanine => ADP + Phosphate + H+ + UDP-N-acetylmuramoyl-L-alanyl-D-glutamate  (cytosol)
   Genes: G_PA14_57370 [CHN49_23120]

85. UDP-N-acetylmuramoyl-L-alanyl-D-glutamyl-meso-2,6-diaminopimelate synthetase, EC 6.3.2.13
   ATP + Meso-2,6-Diaminoheptanedioate + UDP-N-acetylmuramoyl-L-alanyl-D-glutamate => ADP + Phosphate + H+ + UDP-N-acetylmuramoyl-L-alanyl-D-gamma-glutamyl-meso-2,6-diaminopimelate  (cytosol)
   Genes: G_PA14_57410 [CHN49_23135]

86. UDP-N-acetylglucosamine:undecaprenylphosphate N-acetylglucosamine -1-phosphate transferase, EC 2.4.1.-
   UDP-N-acetyl-D-glucosamine + Undecaprenyl phosphate => UMP + Undecaprenyl diphospho N-acetyl-glucosamine  (cytosol)
   Genes: G_PA14_23460 [CHN49_20730]

87. UTP-glucose-1-phosphate uridylyltransferase (irreversible), EC 2.7.7.64, 2.7.7.9
   H+ + D-Glucose 1-phosphate + UTP => UDPglucose + Diphosphate  (cytosol)
   Genes: G_PA14_38350 [CHN49_10460]

88. Glutamine-fructose-6-phosphate transaminase, EC 2.6.1.16
   L-Glutamine + D-Fructose 6-phosphate => L-Glutamate + D-Glucosamine 6-phosphate  (cytosol)
   Genes: G_PA14_73170 [CHN49_27585]

89. Phosphoglucosamine mutase, EC 5.4.2.10
   D-Glucosamine 1-phosphate <=> D-Glucosamine 6-phosphate  (cytosol)
   Genes: G_PA14_62840 [CHN49_24140]

90. Glutamate racemase, EC 5.1.1.3
   D-Glutamate <=> L-Glutamate  (cytosol)
   Genes: G_PA14_61660 [CHN49_03840]

91. Mannose-1-phosphate guanylyltransferase (GDP), EC 2.7.7.22, 2.7.7.13, 5.3.1.8
   H+ + GDP + D-Mannose 1-phosphate => Phosphate + GDP-D-mannose  (cytosol)
   Genes: G_PA14_18380 [CHN49_23405]

92. Myo-inositol 1-phosphatase, EC 3.1.3.25
   H2O + 1D-myo-Inositol 1-phosphate => Phosphate + Myo-Inositol  (cytosol)
   Genes: G_PA14_14680 [CHN49_04400]

93. Undecaprenyl-diphosphatase, EC 3.6.1.27
   H2O + Undecaprenyl diphosphate => Phosphate + H+ + Undecaprenyl phosphate  (cytosol)
   Genes: G_PA14_39190 [CHN49_12415]

94. Glucose-1-phosphate thymidylyltransferase, EC 2.7.7.24
   H+ + D-Glucose 1-phosphate + DTTP => Diphosphate + DTDPglucose  (cytosol)
   Genes: G_PA14_68200 [CHN49_20710]

95. DTDPglucose 4,6-dehydratase, EC 4.2.1.46
   DTDPglucose => H2O + DTDP-4-dehydro-6-deoxy-D-glucose  (cytosol)
   Genes: G_PA14_68170 [CHN49_20720]

96. DTDP-4-dehydrorhamnose 3,5-epimerase, EC 5.1.3.13
   DTDP-4-dehydro-6-deoxy-D-glucose => DTDP-4-dehydro-6-deoxy-L-mannose  (cytosol)
   Genes: G_PA14_68210 [CHN49_01220]

97. DTDP-4-dehydrorhamnose reductase, EC 1.1.1.133
   H+ + NADPH + DTDP-4-dehydro-6-deoxy-L-mannose => NADP+ + DTDP-L-rhamnose  (cytosol)
   Genes: G_PA14_11250 [CHN49_02575]

Genes: G_PA14_17190, G_PA14_25660, G_PA14_25690, G_PA14_43690, G_PA14_25670, G_PA14_57320, G_PA14_25900, G_PA14_11770, G_PA14_11760, G_PA14_56600, G_PA14_12870, G_PA14_67510, G_PA14_21370, G_PA14_21340, G_PA14_31470, G_PA14_13110, G_PA14_73220, G_PA14_38350, G_PA14_73170, G_PA14_61660, G_PA14_18380, G_PA14_14680, G_PA14_57380, G_PA14_62840, G_PA14_43680, G_PA14_57410, G_PA14_57810, G_PA14_57340, G_PA14_57370, G_PA14_57330, G_PA14_25550, G_PA14_39190, G_PA14_57390, G_PA14_23460, G_PA14_68170, G_PA14_68200, G_PA14_68210, G_PA14_11250

Subsystem: Cell Envelope Biosynthesis